One subsystem of Gut microbiome atlas model msp_1071, a genome-scale metabolic model of [Coprobacillus] sp. CAG:826 (metagenomic species pangenome msp_1071): 14 reactions.
The model file names no subsystems; reactions are grouped by the subsystem or pathway that their identifiers have in BiGG, VMH, KEGG or MetaCyc, so a group may be only a fragment of its pathway.

reaction | equation | compartment | EC | gene rule | PMID
ATP:NAD+ 2'-phosphotransferase | ATP + NAD → NADP + ADP | cytosol | 2.7.1.23 | - | -
ATP:nicotinamide-nucleotide adenylyltransferase | ATP + Nicotinamide ribonucleotide ⇌ NAD + PPi | cytosol | 2.7.7.1, 2.7.7.18 | - | -
L-aspartate oxidase | O2 + L-Aspartate → H2O2 + H+ + Iminoaspartate | cytosol | 1.4.3.16 | - | -
Nicotinamide-D-ribonucleotide amidohydrolase | H2O + Nicotinamide ribonucleotide → NH3 + Nicotinate ribonucleotide | cytosol | 3.5.1.42 | - | -
Nicotinate D-ribonucleotide:pyrophosphate phosphoribosyltransferase | PPi + Nicotinate ribonucleotide ⇌ H+ + PRPP + Niacin | cytosol | 2.4.2.11 | - | -
Nicotinate D-ribonucleoside:orthophosphate ribosyltransferase | Phosphate + Nicotinate D-ribonucleoside ⇌ Niacin + Ribose 1-phosphate | cytosol | 2.4.2.1 | - | -
N-Ribosylnicotinamide:orthophosphate ribosyltransferase | Phosphate + N-Ribosylnicotinamide ⇌ Nicotinamide + Ribose 1-phosphate | cytosol | 2.4.2.1 | - | -
Nicotinamide amidohydrolase | H2O + Nicotinamide → NH3 + Niacin | cytosol | 3.5.1.19 | - | -
ATP:nicotinamide-nucleotide adenylyltransferase | ATP + Nicotinate ribonucleotide ⇌ PPi + Deamido-NAD | cytosol | 2.7.7.1, 2.7.7.18 | - | -
Deamino-NAD+:ammonia ligase (AMP-forming) | ATP + NH3 + Deamido-NAD → NAD + PPi + AMP | cytosol | 6.3.1.5 | - | -
Deamido-NAD+:L-glutamine amido-ligase (AMP-forming) | H2O + ATP + L-Glutamine + Deamido-NAD → NAD + PPi + AMP + L-Glutamate | cytosol | 6.3.5.1 | - | -
Nicotinate D-ribonucleotide phosphohydrolase | H2O + Nicotinate ribonucleotide → Phosphate + H+ + Nicotinate D-ribonucleoside | cytosol | 3.1.3.5 | - | -
Nicotinamide ribonucleotide phosphohydrolase | H2O + Nicotinamide ribonucleotide → Phosphate + H+ + N-Ribosylnicotinamide | cytosol | 3.1.3.5 | - | -
N-Ribosylnicotinamide ribohydrolase | H2O + N-Ribosylnicotinamide → H+ + D-Ribose + Nicotinamide | cytosol | 3.2.2.1 | - | -

Subsystem: Nicotinate and nicotinamide metabolism